Lipids in Bacillus subtilis subsp. subtilis str. 168
Subsystem of SuH2_transposed_filled_constrained (YahyaFarooqi/AntiGEM), a genome-scale metabolic model of Bacillus subtilis subsp. subtilis str. 168. It holds 28 reactions and 21 genes.
The model file names no subsystems; reactions are grouped by the subsystem or pathway that their identifiers have in BiGG, VMH, KEGG or MetaCyc, so a group may be only a fragment of its pathway.

- Acetyl-CoA + Decanoyl CoA <=> 3-Oxododecanoyl-CoA + CoA in the cytosol. Acetyl CoA C acyltransferase  decanoyl CoA (EC 2.3.1.16), encoded by fadA.
- Acetyl-CoA + Dodecanoyl CoA n C120CoA <=> 3-Oxotetradecanoyl-CoA + CoA in the cytosol. Acetyl CoA C acyltransferase  dodecanoyl CoA, encoded by fadA.
- Acetoacetyl-CoA + H+ + NADH <=> S 3 Hydroxybutyryl CoA + NAD+ in the cytosol. 3 hydroxyacyl CoA dehydrogenase  acetoacetyl CoA (EC 1.1.1.35), encoded by fadN or mmgB.
- S 3 Hydroxybutyryl CoA <=> Crotonoyl-CoA + H2O in the cytosol. 3 hydroxyacyl CoA dehydratase  3 hydroxybutanoyl CoA (EC 4.2.1.150, 4.2.1.17, 4.2.1.55), encoded by ldeF or fadB.
- 2-Methylprop-2-enoyl-CoA + H2O + H+ <=> S 3 Hydroxyisobutyryl CoA in the cytosol. Enoyl CoA hydratase  bacterial (EC 4.2.1.17), encoded by ldeF or fadB.
- (S)-3-Hydroxydodecanoyl-CoA <=> H2O + Trans Dodec 2 enoyl CoA in the cytosol. 3 hydroxyacyl CoA dehydratase  3 hydroxydodecanoyl CoA (EC 4.2.1.17, 4.2.1.74), encoded by fadB or ldeF.
- Dodecanoyl CoA n C120CoA + NAD+ <=> H+ + NADH + Trans Dodec 2 enoyl CoA in the cytosol. Acyl CoA dehydrogenase  dodecanoyl CoA, encoded by mmgC or acdA.
- ATP + CoA + Fatty acid (Iso-C14:0) <=> AMP + Iso C140 CoA + Diphosphate in the cytosol. Fatty acid  CoA ligase  Iso C140, encoded by ldeI or yhfT or lcfA or lcfB.
- 0.01 1 Acyl sn glycerol 3 phsophate + 0.07 Iso C170 CoA + 0.17 Anteiso C170 CoA + 0.01 Iso C140 CoA + 0.2 Iso C150 CoA + 0.34 Anteiso C150 CoA + 0.05 Iso C160 CoA + 0.1 Palmitoyl-CoA (n-C16:0CoA) + 0.03 Stearyl CoA n C180CoA + 0.03 Tetradecanoyl-CoA (n-C14:0CoA) <=> 0.01 1 2 diacyl sn glycerol 3 phosphate + CoA in the cytosol. 1 acylglycerol 3 phosphate O acyltransferase, encoded by plsC.
- 0.01 1 2 diacyl sn glycerol 3 phosphate + H2O => 0.01 1 2 diacylglycerol + Phosphate in the cytosol. Phosphatidic acid phosphatase, no gene assigned.
- 0.01 1 2 diacylglycerol + UDPglucose => H+ + 0.01 Monoglucosyl 1 2 diacylglycerol + UDP in the cytosol. UDP glucosyltransferase  monoglucosyl, encoded by ugtP.
- 0.01 1 2 diacylglycerol + 3 UDPglucose => 3 H+ + 0.01 Triglucosyl 1 2 diacylglycerol + 3 UDP in the cytosol. UDP glucosyltransferase  triglucosyl, encoded by ugtP.
- 0.01 1 2 diacylglycerol + 2 UDPglucose => 0.01 Diglucosyl 1 2 diacylglycerol + 2 H+ + 2 UDP in the cytosol. UDP glucosyltransferase  diglucosyl, encoded by ugtP.
- 0.01 1 2 diacyl sn glycerol 3 phosphate + CTP + H+ => 0.01 CDPdiacylglycerol B subtilis + Diphosphate in the cytosol. Phosphatidate cytidylyltransferase, encoded by cdsA.
- 0.01 CDPdiacylglycerol B subtilis + Glycerol 3-phosphate => CMP + H+ + 0.01 Phosphatidylglycerophosphate B subtilis in the cytosol. CDPdiacylglycerolsn glycerol 3 phosphate 3 phosphatidyltransferase, encoded by pgsA.
- H2O + 0.01 Phosphatidylglycerophosphate B subtilis => 0.01 Phosphatidylglycerol B subtils + Phosphate in the cytosol. Phosphatidylglycerophosphate phosphohydrolase, no gene assigned.
- 0.02 Phosphatidylglycerol B subtils => 0.01 Cardiolipin B subtilis + Glycerol in the cytosol. Cardiolipin synthase, encoded by clsB or clsC or clsA.
- ATP + L-Lysine + 0.01 Phosphatidylglycerol B subtils => AMP + H+ + 0.01 Lysylphophatidylglycerol + Diphosphate in the cytosol. Lysylphosphatidylglycerol synthesis, encoded by BG12900.
- 0.01 CDPdiacylglycerol B subtilis + L-Serine => CMP + H+ + 0.01 Phosphatidylserine B subtilis in the cytosol. CDPdiacylglycerol serine O phosphatidyltransferase, encoded by pssA.
- 0.01 Phosphatidylserine B subtilis => CO2 + 0.01 Phosphatidylethanolamine B subtilis in the cytosol. Phosphatidylserine decarboxylase, encoded by psd.
- 0.07 Iso C170 CoA + 0.17 Anteiso C170 CoA + 0.01 Iso C140 CoA + 0.2 Iso C150 CoA + 0.34 Anteiso C150 CoA + 0.05 Iso C160 CoA + Glycerol 3-phosphate + 0.1 Palmitoyl-CoA (n-C16:0CoA) + 0.03 Stearyl CoA n C180CoA + 0.03 Tetradecanoyl-CoA (n-C14:0CoA) => 0.01 1 Acyl sn glycerol 3 phsophate + CoA in the cytosol. Glycerol 3 phosphate O acyltransferase, no gene assigned.
- ATP + CoA + Fatty acid (Iso-C15:0) <=> AMP + Iso C150 CoA + Diphosphate in the cytosol. Fatty acid  CoA ligase  Iso C150, encoded by yhfT or ldeI or lcfA or lcfB.
- Decanoyl CoA + NAD+ <=> Trans-Dec-2-enoyl-CoA + H+ + NADH in the cytosol. Acyl CoA dehydrogenase  decanoyl CoA (EC 1.3.99.3), encoded by acdA or mmgC.
- NAD+ + Palmitoyl-CoA (n-C16:0CoA) <=> H+ + Trans-Hexadec-2-enoyl-CoA + NADH in the cytosol. Acyl-CoA dehydrogenase (hexadecanoyl-CoA), encoded by mmgC or acdA.
- ATP + CoA + Fatty acid (Iso-C17:0) <=> AMP + Iso C170 CoA + Diphosphate in the cytosol. Fatty acid  CoA ligase  Iso C170, encoded by yhfT or ldeI or lcfB or lcfA.
- ATP + CoA + Fatty acid (Anteiso-C17:0) <=> AMP + Anteiso C170 CoA + Diphosphate in the cytosol. Fatty acid  CoA ligase  anteiso C170, encoded by lcfA or lcfB or yhfT or ldeI.
- ATP + CoA + Fatty acid (Anteiso-C15:0) <=> AMP + Anteiso C150 CoA + Diphosphate in the cytosol. Fatty acid  CoA ligase  anteiso C150, encoded by lcfA or ldeI or yhfT or lcfB.
- ATP + CoA + Fatty acid (iso-C16:0) <=> AMP + Iso C160 CoA + Diphosphate in the cytosol. Fatty acid  CoA ligase  Iso C160, encoded by lcfB or yhfT or ldeI or lcfA.

Genes: fadA, plsC, pgsA, pssA, clsB, clsC, clsA, fadN, mmgB, ldeF, fadB, BG12900, psd, ugtP, ldeI, yhfT, lcfA, lcfB, acdA, mmgC, cdsA